A KEGG organism pathway
Organism: Enterobacter cloacae ECNIH5 (Prokaryotes > Bacteria > Enterobacteria > Enterobacter)
The steps and any description are KEGG's general ones. This genome's genes are matched to them by orthology.

Reaction sequence 1:
1. 3,4-Dihydroxyphenylacetate => 2-Hydroxy-5-carboxymethylmuconate semialdehyde. 3,4-Dihydroxyphenylacetate + Oxygen <=> 2-Hydroxy-5-carboxymethylmuconate semialdehyde (R03303, EC 1.13.11.15). Catalysed by 3,4-dihydroxyphenylacetate 2,3-dioxygenase: ECNIH5_03055.
2. 2-Hydroxy-5-carboxymethylmuconate semialdehyde => 5-Carboxymethyl-2-hydroxymuconate. 2-Hydroxy-5-carboxymethylmuconate semialdehyde + NAD+ + H2O <=> 5-Carboxymethyl-2-hydroxymuconate + NADH + H+ (R04418, EC 1.2.1.60). Catalysed by 5-carboxymethyl-2-hydroxymuconic-semialdehyde dehydrogenase: ECNIH5_03060.
3. 5-Carboxymethyl-2-hydroxymuconate <=> 5-Carboxy-2-oxohept-3-enedioate (R04379, EC 5.3.3.10). Catalysed by 5-carboxymethyl-2-hydroxymuconate isomerase: ECNIH5_03050.
4. 5-Carboxy-2-oxohept-3-enedioate => 2-Hydroxyhepta-2,4-dienedioate. 5-Carboxy-2-oxohept-3-enedioate <=> 2-Hydroxyhepta-2,4-dienedioate + CO2 (R04380, EC 4.1.1.68). Catalysed by 5-oxopent-3-ene-1,2,5-tricarboxylate decarboxylase / 2-hydroxyhepta-2,4-diene-1,7-dioate isomerase: ECNIH5_03065.
5. 2-Hydroxyhepta-2,4-dienedioate => 2-Oxohept-3-enedioate. 2-Oxohept-3-enedioate <=> 2-Hydroxyhepta-2,4-dienedioate (R04134, EC 5.3.3.-). Catalysed by 5-oxopent-3-ene-1,2,5-tricarboxylate decarboxylase / 2-hydroxyhepta-2,4-diene-1,7-dioate isomerase: ECNIH5_03065.

Further reactions:
* 2-Hydroxymuconate <=> gamma-Oxalocrotonate (R03966, EC 5.3.2.6). Catalysed by 4-oxalocrotonate tautomerase: ECNIH5_10695.
* Acetaldehyde => Acetyl-CoA. Acetaldehyde + CoA + NAD+ <=> Acetyl-CoA + NADH + H+ (R00228, EC 1.2.1.10). Catalysed by acetaldehyde dehydrogenase / alcohol dehydrogenase: ECNIH5_11930.
* 2-Hydroxy-5-methyl-cis,cis-muconate <=> 2-Oxo-5-methyl-cis-muconate (R05389, EC 5.3.2.6). Catalysed by 4-oxalocrotonate tautomerase: ECNIH5_10695.
* trans-Cinnamate => cis-3-(3-Carboxyethenyl)-3,5-cyclohexadiene-1,2-diol. trans-Cinnamate + Oxygen + NADH + H+ <=> cis-3-(3-Carboxyethenyl)-3,5-cyclohexadiene-1,2-diol + NAD+ (R06783, EC 1.14.12.19). Catalysed by 3-phenylpropionate/trans-cinnamate dioxygenase ferredoxin reductase component: ECNIH5_17900.
* Phenol => 4-Hydroxybenzoate. 4-Hydroxybenzoate <=> Phenol + CO2 (R01238, EC 4.1.1.61). Catalysed by vanillate/4-hydroxybenzoate decarboxylase subunit C: ECNIH5_16870; flavin prenyltransferase: ECNIH5_15095, ECNIH5_16875; vanillate/4-hydroxybenzoate decarboxylase subunit D: ECNIH5_16865.
* 4-Hydroxyphenylacetate => 3,4-Dihydroxyphenylacetate. 4-Hydroxyphenylacetate + Oxygen + NADH + H+ <=> 3,4-Dihydroxyphenylacetate + NAD+ + H2O (R02698, EC 1.14.14.9). Catalysed by 4-hydroxyphenylacetate 3-monooxygenase: ECNIH5_03025; flavin reductase (NADH): hpaC (ECNIH5_03020).
* Phenylpropanoate => cis-3-(Carboxy-ethyl)-3,5-cyclo-hexadiene-1,2-diol. Phenylpropanoate + Oxygen + NADH + H+ <=> cis-3-(Carboxy-ethyl)-3,5-cyclo-hexadiene-1,2-diol + NAD+ (R06782, EC 1.14.12.19). Catalysed by 3-phenylpropionate/trans-cinnamate dioxygenase ferredoxin reductase component: ECNIH5_17900.
* 1-Hydroxymethylnaphthalene => 1-Naphthaldehyde. 1-Hydroxymethylnaphthalene + NAD+ <=> 1-Naphthaldehyde + NADH + H+ (R06917, EC 1.1.1.1). Catalysed by alcohol dehydrogenase: ECNIH5_21630; S-(hydroxymethyl)glutathione dehydrogenase / alcohol dehydrogenase: ECNIH5_11440, ECNIH5_18320; acetaldehyde dehydrogenase / alcohol dehydrogenase: ECNIH5_11930; alcohol dehydrogenase, propanol-preferring: adhP (ECNIH5_10835).
* (2-Naphthyl)methanol => 2-Naphthaldehyde. (2-Naphthyl)methanol + NAD+ <=> 2-Naphthaldehyde + NADH + H+ (R06927, EC 1.1.1.1). Catalysed by alcohol dehydrogenase: ECNIH5_21630; S-(hydroxymethyl)glutathione dehydrogenase / alcohol dehydrogenase: ECNIH5_11440, ECNIH5_18320; acetaldehyde dehydrogenase / alcohol dehydrogenase: ECNIH5_11930; alcohol dehydrogenase, propanol-preferring: adhP.

The pathway described above: Degradation of aromatic compounds - Enterobacter cloacae ECNIH5
KEGG pathway ecli01220
Class: Pathway map

Microorganisms are known to be capable of degrading diverse chemical substances including man-made chemicals in the environment that are mostly aromatic compounds. This diagram illustrates combination patterns of reaction modules for biodegradation of aromatic compounds, consisting of three main types of ring dihydroxylation modules, followed by meta- or ortho-cleavage modules, together with an optional preprocessing module for converting methyl group to carboxyl group on the aromatic ring.

Modules complete in this genome:
* Homoprotocatechuate degradation, homoprotocatechuate => 2-oxohept-3-enedioate (M00533)
